Lysine degradation in Yarrowia lipolytica
Subsystem of v4.1.2 (Halion1/dFBA-Y.lipo), a genome-scale metabolic model of Yarrowia lipolytica. It holds 18 reactions and 18 genes.

reaction | equation | compartment | EC | gene rule | PMID
acetyl-CoA C-acetyltransferase | 2 acetyl-CoA -> acetoacetyl-CoA + coenzyme A | cytoplasm | 2.3.1.9 | YALI0B08536g or YALI0E11099g | -
acetyl-CoA C-acetyltransferase | 2 acetyl-CoA -> acetoacetyl-CoA + coenzyme A | mitochondrion | 2.3.1.9 | YALI0B08536g or YALI0E11099g | -
aldehyde dehydrogenase (acetylaldehyde, NAD) | acetaldehyde + H2O + NAD -> acetate + 2 H+ + NADH | mitochondrion | 1.2.1.5 | YALI0C03025g or YALI0D07942g or YALI0E00264g or YALI0F04444g | 15256563
aldehyde dehydrogenase (acetylaldehyde, NADP) | acetaldehyde + H2O + NADP(+) -> acetate + 2 H+ + NADPH | mitochondrion | 1.2.1.5 | YALI0C03025g or YALI0D07942g or YALI0E00264g or YALI0F04444g | 15256563
aldehyde dehydrogenase (indole-3-acetaldehyde, NAD) | H2O + indol-3-ylacetaldehyde + NAD -> 2 H+ + indole-3-acetate + NADH | mitochondrion | 1.2.1.5 | YALI0C03025g or YALI0D07942g or YALI0E00264g or YALI0F04444g | -
aldehyde dehydrogenase (indole-3-acetaldehyde, NADP) | H2O + indol-3-ylacetaldehyde + NADP(+) -> 2 H+ + indole-3-acetate + NADPH | mitochondrion | 1.2.1.5 | YALI0C03025g or YALI0D07942g or YALI0E00264g or YALI0F04444g | 9675847
Aminobutyraldehyde dehydrogenase | 4-aminobutanal + H2O + NAD -> gamma-aminobutyrate + 2 H+ + NADH | mitochondrion | 1.2.1.5 | YALI0C03025g or YALI0D07942g or YALI0E00264g or YALI0F04444g | -
saccharopine dehydrogenase (NADP, L-glutamate forming) | H+ + L-allysine + L-glutamate + NADPH -> H2O + L-saccharopine + NADP(+) | cytoplasm | 1.5.1.10 | YALI0D22891g | 3123231
saccharopine dehydrogenase (NAD, L-lysine forming) | H2O + L-saccharopine + NAD -> 2-oxoglutarate + H+ + L-lysine + NADH | cytoplasm | 1.5.1.7 | YALI0B15444g | 3928261
aldehyde dehydrogenase (acetaldehyde, NADP) | acetaldehyde + H2O + NADP(+) -> acetate + 2 H+ + NADPH | cytoplasm | 1.2.1.4 | YALI0C03025g or YALI0D07942g or YALI0E00264g or YALI0F04444g | 15256563
aldehyde dehydrogenase (indole-3-acetaldehyde, NADP) | H2O + indol-3-ylacetaldehyde + NADP(+) -> 2 H+ + indole-3-acetate + NADPH | cytoplasm | 1.2.1.4 | YALI0C03025g or YALI0D07942g or YALI0E00264g or YALI0F04444g | -
succinate-semialdehyde dehydrogenase (NADP) | H2O + NADP(+) + succinic semialdehyde -> 2 H+ + NADPH + succinate | cytoplasm | 1.2.1.16 | YALI0F26191g | 11031268
2-oxoadipate dehydrogenase | 2-oxoadipic acid + coenzyme A + NAD -> carbon dioxide + NADH + glutaryl-CoA | mitochondrion | 1.3.8.6 | YALI0F23749g | -
crotonyl-CoA hydratase | H2O + crotonoyl-CoA <-> (S)-3-hydroxybutanoyl-CoA | mitochondrion | 4.2.1.17 | YALI0B10406g | -
(S)-3-Hydroxybutanoyl-CoA oxidoreductase | NAD + (S)-3-hydroxybutanoyl-CoA -> acetoacetyl-CoA + H+ + NADH | mitochondrion | 1.1.1.35 | YALI0C08811g | -
glycine-cleavage complex (lipoamide) | dihydrolipoamide + NAD -> H+ + lipoamide + NADH | mitochondrion | 1.2.4.2, 1.4.4.2, 1.8.1.4, 2.1.2.10, 2.3.1.61 | YALI0E00242g and YALI0F02849g and YALI0D20768g and YALI0A09856g | -
oxoglutarate dehydrogenase (lipoamide) | 2-oxoglutarate + H+ + lipoamide -> carbon dioxide + S(8)-succinyldihydrolipoamide | mitochondrion | 1.2.4.2, 1.8.1.4, 2.3.1.61 | YALI0E16929g and YALI0D20768g and YALI0E33517g | 10224250
oxoglutarate dehydrogenase (dihydrolipoamide S-succinyltransferase) | coenzyme A + S(8)-succinyldihydrolipoamide -> dihydrolipoamide + succinyl-CoA | mitochondrion | 1.2.4.2, 1.8.1.4, 2.3.1.61 | YALI0E16929g and YALI0D20768g and YALI0E33517g | 2178788

Genes: YALI0B08536g, YALI0E11099g, YALI0C03025g, YALI0D07942g, YALI0E00264g, YALI0F04444g, YALI0E00242g, YALI0F02849g, YALI0D20768g, YALI0A09856g, YALI0E16929g, YALI0E33517g, YALI0B15444g, YALI0D22891g, YALI0F26191g, YALI0F23749g, YALI0B10406g, YALI0C08811g